Metabolic pathways - Niabella soli (part 6 of 6)
KEGG pathway nso01100
Organism: Niabella soli (Prokaryotes > Bacteria > Bacteroidota > Niabella)
Genes are placed on KEGG's reference pathway by orthology. The organism may not use every step.

## Further reactions
  Arabinan <=> L-Arabinose. Arabinan + H2O <=> Arabinan + L-Arabinose (R01762, EC 3.2.1.55). Catalysed by alpha-L-arabinofuranosidase: NIASO_02890, NIASO_03270.
  Lactose <=> alpha-D-Glucose + D-Galactose. Lactose + H2O <=> alpha-D-Glucose + D-Galactose (R01678, EC 3.2.1.23). Catalysed by beta-galactosidase: NIASO_01810, NIASO_02560, NIASO_04965, NIASO_08035, NIASO_08055, NIASO_10565, NIASO_10890, NIASO_20015, NIASO_20030, NIASO_20260, NIASO_20845.
  Raffinose <=> Sucrose. Raffinose + H2O <=> D-Galactose + Sucrose (R01103, EC 3.2.1.22). Catalysed by alpha-galactosidase: NIASO_02885, NIASO_08890, NIASO_10935, NIASO_16065.
  Raffinose <=> Melibiose. Raffinose + H2O <=> Melibiose + D-Fructose (R02410, EC 3.2.1.26). Catalysed by beta-fructofuranosidase: NIASO_06595.
  Melibiose <=> D-Glucose. Melibiose + H2O <=> D-Galactose + D-Glucose (R01101, EC 3.2.1.22). Catalysed by alpha-galactosidase: NIASO_02885, NIASO_08890, NIASO_10935, NIASO_16065.
  Stachyose <=> D-Gal alpha 1->6D-Gal alpha 1->6D-Glucose. Stachyose + H2O <=> D-Gal alpha 1->6D-Gal alpha 1->6D-Glucose + D-Fructose (R03635, EC 3.2.1.26). Catalysed by beta-fructofuranosidase: NIASO_06595.
  D-Gal alpha 1->6D-Gal alpha 1->6D-Glucose <=> D-Galactose. D-Gal alpha 1->6D-Gal alpha 1->6D-Glucose + H2O <=> D-Galactose + Melibiose (R05549, EC 3.2.1.22). Catalysed by alpha-galactosidase: NIASO_02885, NIASO_08890, NIASO_10935, NIASO_16065.
  Raffinose <=> Stachyose. Stachyose + H2O <=> Raffinose + D-Galactose (R03634, EC 3.2.1.22). Catalysed by alpha-galactosidase: NIASO_02885, NIASO_08890, NIASO_10935, NIASO_16065.
  sn-Glycerol 3-phosphate <=> Glycerone phosphate. sn-Glycerol 3-phosphate + NAD+ <=> Glycerone phosphate + NADH + H+ (R00842, EC 1.1.1.94). Catalysed by glycerol-3-phosphate dehydrogenase (NAD(P)+): NIASO_19315.
  sn-Glycerol 3-phosphate <=> Glycerone phosphate. sn-Glycerol 3-phosphate + NADP+ <=> Glycerone phosphate + NADPH + H+ (R00844, EC 1.1.1.94). Catalysed by glycerol-3-phosphate dehydrogenase (NAD(P)+): NIASO_19315.
  sn-Glycerol 3-phosphate <=> Glycerol. ATP + Glycerol <=> ADP + sn-Glycerol 3-phosphate (R00847, EC 2.7.1.30). Catalysed by glycerol kinase: NIASO_15330, NIASO_20140.
  sn-Glycerol 3-phosphate <=> Glycerone phosphate. sn-Glycerol 3-phosphate + FAD <=> Glycerone phosphate + FADH2 (R00848, EC 1.1.5.3). Catalysed by glycerol-3-phosphate dehydrogenase: NIASO_15375.
  sn-Glycerol 3-phosphate <=> 1-Acyl-sn-glycerol 3-phosphate. Acyl phosphate + sn-Glycerol 3-phosphate <=> 1-Acyl-sn-glycerol 3-phosphate + Orthophosphate (R12241, EC 2.3.1.275). Catalysed by acyl phosphate:glycerol-3-phosphate acyltransferase: NIASO_09680.
  1,2-Diacyl-sn-glycerol <=> Phosphatidate. ATP + 1,2-Diacyl-sn-glycerol <=> ADP + Phosphatidate (R02240, EC 2.7.1.107). Catalysed by diacylglycerol kinase (ATP): NIASO_10325; diacylglycerol kinase (ATP): NIASO_13745.
  N-Acetyl-D-glucosamine 6-phosphate <=> D-Glucosamine 6-phosphate. N-Acetyl-D-glucosamine 6-phosphate + H2O <=> D-Glucosamine 6-phosphate + Acetate (R02059, EC 3.5.1.25). Catalysed by N-acetylglucosamine-6-phosphate deacetylase: NIASO_09785, NIASO_12625.
  N-Acetyl-D-glucosamine 6-phosphate <=> N-Acetylmuramic acid 6-phosphate. (R)-Lactate + N-Acetyl-D-glucosamine 6-phosphate <=> N-Acetylmuramic acid 6-phosphate + H2O (R08555, EC 4.2.1.126). Catalysed by N-acetylmuramic acid 6-phosphate etherase: NIASO_00315, NIASO_03425.
  Lactosylceramide <=> Globotriaosylceramide. H2O + Globotriaosylceramide <=> D-Galactose + Lactosylceramide (R05961, EC 3.2.1.22). Catalysed by alpha-galactosidase: NIASO_02885, NIASO_08890, NIASO_10935, NIASO_16065.
  Globotriaosylceramide <=> Globoside. H2O + Globoside <=> N-Acetyl-D-galactosamine + Globotriaosylceramide (R05963, EC 3.2.1.52). Catalysed by hexosaminidase: NIASO_00170, NIASO_01570, NIASO_02570, NIASO_03430, NIASO_04970, NIASO_04975, NIASO_06465, NIASO_19005.
  GM3 <=> GM2. GM2 + H2O <=> GM3 + N-Acetyl-D-galactosamine (R06004, EC 3.2.1.52). Catalysed by hexosaminidase: NIASO_00170, NIASO_01570, NIASO_02570, NIASO_03430, NIASO_04970, NIASO_04975, NIASO_06465, NIASO_19005.
  Pectate <=> D-Galacturonate. Pectate + H2O <=> D-Galacturonate + Pectate (R01982, EC 3.2.1.15). Catalysed by polygalacturonase: NIASO_18680.
  4-(4-Deoxy-alpha-D-gluc-4-enuronosyl)-D-galacturonate <=> 5-Dehydro-4-deoxy-D-glucuronate. 4-(4-Deoxy-alpha-D-gluc-4-enuronosyl)-D-galacturonate <=> 2 5-Dehydro-4-deoxy-D-glucuronate (R04382, EC 4.2.2.6). Catalysed by oligogalacturonide lyase: NIASO_07990.
  5-Dehydro-4-deoxy-D-glucuronate <=> (4S)-4,6-Dihydroxy-2,5-dioxohexanoate (R04383, EC 5.3.1.17). Catalysed by 4-deoxy-L-threo-5-hexosulose-uronate ketol-isomerase: NIASO_18735.
  Digalacturonate <=> 4-Deoxy-L-threo-hex-4-enopyranuronate. Digalacturonate <=> 4-Deoxy-L-threo-hex-4-enopyranuronate + D-Galacturonate (R13198, EC 4.2.2.6). Catalysed by oligogalacturonide lyase: NIASO_07990.
  4-Deoxy-L-threo-hex-4-enopyranuronate <=> 5-Dehydro-4-deoxy-D-glucuronate (R13196, EC 4.2.99.25). Catalysed by unsaturated pyranuronate lyase: NIASO_18760.
  D-Glucose 6-phosphate <=> D-Glucose. ATP + D-Glucose <=> ADP + D-Glucose 6-phosphate (R00299, EC 2.7.1.2). Catalysed by glucokinase: NIASO_08780, NIASO_15710, NIASO_15750, NIASO_16385.
  D-Glucose 6-phosphate <=> D-Fructose 6-phosphate (R00771, EC 5.3.1.9). Catalysed by glucose-6-phosphate isomerase: pgi.
  Lactosylceramide <=> Glucosylceramide. Lactosylceramide + H2O <=> Glucosylceramide + D-Galactose (R03355, EC 3.2.1.23). Catalysed by beta-galactosidase: NIASO_01810, NIASO_02560, NIASO_04965, NIASO_08035, NIASO_08055, NIASO_10565, NIASO_10890, NIASO_20015, NIASO_20030, NIASO_20260, NIASO_20845.
  Lactosylceramide sulfate <=> Gangliotriaosylceramide-II3 sulfate. Gangliotriaosylceramide-II3 sulfate + H2O <=> Lactosylceramide sulfate + N-Acetyl-D-galactosamine (R12963, EC 3.2.1.52). Catalysed by hexosaminidase: NIASO_00170, NIASO_01570, NIASO_02570, NIASO_03430, NIASO_04970, NIASO_04975, NIASO_06465, NIASO_19005.
  Lactosylceramide <=> Lactosylceramide sulfate. Lactosylceramide sulfate + H2O <=> Lactosylceramide + Sulfate (R12961, EC 3.1.6.8). Catalysed by arylsulfatase A: NIASO_04940, NIASO_05500, NIASO_08125.
  Glutathione <=> Cys-Gly. Glutathione + H2O <=> Cys-Gly + L-Glutamate (R00494, EC 3.4.19.13). Catalysed by gamma-glutamyltranspeptidase / glutathione hydrolase: ggt (NIASO_04065).
  Cys-Gly <=> Glycine + L-Cysteine. Cys-Gly + H2O <=> L-Cysteine + Glycine (R00899, EC 3.4.11.2). Catalysed by aminopeptidase N: NIASO_00120, NIASO_05510.
  Glutathione <=> (5-L-Glutamyl)-L-amino acid. Glutathione + L-Amino acid <=> Cys-Gly + (5-L-Glutamyl)-L-amino acid (R01262, EC 2.3.2.2). Catalysed by gamma-glutamyltranspeptidase / glutathione hydrolase: ggt.
  R-S-Glutathione <=> R-S-Cysteinylglycine. R-S-Glutathione + H2O <=> R-S-Cysteinylglycine + L-Glutamate (R03916, EC 2.3.2.2). Catalysed by gamma-glutamyltranspeptidase / glutathione hydrolase: ggt.
  R-S-Cysteinylglycine <=> S-Substituted L-cysteine. R-S-Cysteinylglycine + H2O <=> S-Substituted L-cysteine + Glycine (R04951, EC 3.4.11.2). Catalysed by aminopeptidase N: NIASO_00120, NIASO_05510.
  Glutathione disulfide <=> Glutathione. Hydrogen peroxide + 2 Glutathione <=> Glutathione disulfide + 2 H2O (R00274, EC 1.11.1.9). Catalysed by glutathione peroxidase: NIASO_16585.
  L-Fucose <=> L-Fuculose (R03163, EC 5.3.1.25, 5.3.1.3). Catalysed by L-fucose/D-arabinose isomerase: fucI (NIASO_00520).
  L-Fucose <=> L-Fucono-1,5-lactone. L-Fucose + NAD+ <=> L-Fucono-1,5-lactone + NADH + H+ (R08926, EC 1.1.1.122). Catalysed by D-threo-aldose 1-dehydrogenase: NIASO_16090.
  L-Fucono-1,5-lactone <=> L-Fuconate. L-Fucono-1,5-lactone + H2O <=> L-Fuconate (R10689, EC 3.1.1.120). Catalysed by L-fucono-1,5-lactonase: NIASO_19980.
  4-Hydroxy-2-oxoglutarate <=> Glyoxylate. 4-Hydroxy-2-oxoglutarate <=> Pyruvate + Glyoxylate (R00470, EC 4.1.3.42). Catalysed by 2-dehydro-3-deoxyphosphogluconate aldolase / (4S)-4-hydroxy-2-oxoglutarate aldolase: NIASO_18750.
  L-Asparagine <=> L-Aspartate. L-Asparagine + H2O <=> L-Aspartate + Ammonia (R00485, EC 3.5.1.1). Catalysed by L-asparaginase: NIASO_16730; L-asparaginase / beta-aspartyl-peptidase: NIASO_21015.
  ITP <=> IMP. ITP + H2O <=> IMP + Diphosphate (R00720, EC 3.6.1.66). Catalysed by XTP/dITP diphosphohydrolase: NIASO_09475.
  ITP <=> IDP. ATP + IDP <=> ADP + ITP (R00722, EC 2.7.4.6). Catalysed by nucleoside-diphosphate kinase: NIASO_04635.
  Ethanol <=> Acetaldehyde. Ethanol + NADP+ <=> Acetaldehyde + NADPH + H+ (R00746, EC 1.1.1.2). Catalysed by alcohol dehydrogenase (NADP+): NIASO_15815.
  Sucrose 6'-phosphate <=> UDP-glucose. UDP-glucose + D-Fructose 6-phosphate <=> UDP + Sucrose 6'-phosphate (R00766, EC 2.4.1.14). Catalysed by sucrose-phosphate synthase: NIASO_06600.
  Mannitol <=> D-Fructose. Mannitol + NAD+ <=> D-Fructose + NADH + H+ (R00868, EC 1.1.1.67). Catalysed by mannitol 2-dehydrogenase: NIASO_01960.
  Dolichyl phosphate D-mannose <=> GDP-mannose + Dolichyl phosphate. GDP-mannose + Dolichyl phosphate <=> GDP + Dolichyl phosphate D-mannose (R01009, EC 2.4.1.83). Catalysed by dolichol-phosphate mannosyltransferase: NIASO_06260.
  D-Ribose <=> D-Ribose 5-phosphate. ATP + D-Ribose <=> ADP + D-Ribose 5-phosphate (R01051, EC 2.7.1.15). Catalysed by ribokinase: NIASO_11320.
  O-Acetyl-L-homoserine <=> L-Homocysteine. O-Acetyl-L-homoserine + Hydrogen sulfide <=> L-Homocysteine + Acetate (R01287, EC 2.5.1.49). Catalysed by O-acetylhomoserine (thiol)-lyase: NIASO_07855.
  L-Asparagine <=> 2-Oxosuccinamate. L-Asparagine + 2-Oxo acid <=> 2-Oxosuccinamate + L-Amino acid (R01346, EC 2.6.1.14). Catalysed by asparagine---oxo-acid transaminase: NIASO_06910.
  2-Oxosuccinamate <=> Oxaloacetate. 2-Oxosuccinamate + H2O <=> Oxaloacetate + Ammonia (R00348, EC 3.5.1.3). Catalysed by omega-amidase: NIASO_16225.
  Acyl-[acyl-carrier protein] <=> trans-2,3-Dehydroacyl-[acyl-carrier protein]. Acyl-[acyl-carrier protein] + NADP+ <=> trans-2,3-Dehydroacyl-[acyl-carrier protein] + NADPH + H+ (R01404, EC 1.3.1.10). Catalysed by enoyl-[acyl-carrier protein] reductase I: NIASO_06605.
  1,4-beta-D-Xylan <=> D-Xylose. D-Xylose + 1,4-beta-D-Xylan <=> 1,4-beta-D-Xylan + H2O (R01433, EC 3.2.1.37). Catalysed by xylan 1,4-beta-xylosidase: NIASO_02865, NIASO_06490, NIASO_15890.
  D-Xylose <=> D-Xylulose (R01432, EC 5.3.1.5). Catalysed by xylose isomerase: NIASO_01790.
  Cob(I)alamin <=> Cobamide coenzyme. ATP + Cob(I)alamin <=> Triphosphate + Cobamide coenzyme (R01492, EC 2.5.1.17). Catalysed by cob(I)alamin adenosyltransferase: NIASO_11010.
  Deoxycytidine <=> dCMP. dCMP + H2O <=> Deoxycytidine + Orthophosphate (R01664, EC 3.1.3.5). Catalysed by 5'-nucleotidase: NIASO_09855; 5'/3'-nucleotidase: NIASO_18525.
  Deoxycytidine <=> dCMP. ATP + Deoxycytidine <=> ADP + dCMP (R01666, EC 2.7.1.74). Catalysed by deoxyadenosine/deoxycytidine kinase: NIASO_11880.
  Pyridoxal <=> Pyridoxamine. Pyridoxamine + H2O + Oxygen <=> Pyridoxal + Ammonia + Hydrogen peroxide (R01710, EC 1.4.3.5). Catalysed by pyridoxamine 5'-phosphate oxidase: NIASO_12685.
  Pyridoxal <=> Pyridoxine. Pyridoxine + Oxygen <=> Pyridoxal + Hydrogen peroxide (R01711, EC 1.4.3.5). Catalysed by pyridoxamine 5'-phosphate oxidase: NIASO_12685.
  (R)-S-Lactoylglutathione <=> (R)-Lactate. (R)-S-Lactoylglutathione + H2O <=> Glutathione + (R)-Lactate (R01736, EC 3.1.2.6). Catalysed by hydroxyacylglutathione hydrolase: NIASO_12450.
  O-Acetyl-L-homoserine <=> L-Homoserine. Acetyl-CoA + L-Homoserine <=> CoA + O-Acetyl-L-homoserine (R01776, EC 2.3.1.31). Catalysed by homoserine O-acetyltransferase/O-succinyltransferase: NIASO_07860.
  O-Acetyl-L-homoserine <=> L-Homocysteine. O-Acetyl-L-homoserine + Thiosulfate + Thioredoxin + H+ <=> L-Homocysteine + Sulfite + Thioredoxin disulfide + Acetate (R02026). Catalysed by O-acetylhomoserine (thiol)-lyase: NIASO_07855.
  Imidazole-4-acetaldehyde <=> Imidazole-4-acetate. Imidazole-4-acetaldehyde + NAD+ + H2O <=> Imidazole-4-acetate + NADH + H+ (R04065, EC 1.2.1.3). Catalysed by aldehyde dehydrogenase (NAD+): NIASO_18300.
  Nicotinamide-beta-riboside <=> Nicotinamide. Nicotinamide-beta-riboside + Orthophosphate <=> Nicotinamide + alpha-D-Ribose 1-phosphate (R02294, EC 2.4.2.1). Catalysed by purine-nucleoside phosphorylase: NIASO_00215.
  Nicotinamide-beta-riboside <=> Nicotinamide D-ribonucleotide. Nicotinamide D-ribonucleotide + H2O <=> Nicotinamide-beta-riboside + Orthophosphate (R02323, EC 3.1.3.5). Catalysed by 5'-nucleotidase: NIASO_09855; 5'/3'-nucleotidase: NIASO_18525.
  Nicotinamide D-ribonucleotide <=> NAD+. ATP + Nicotinamide D-ribonucleotide <=> Diphosphate + NAD+ (R00137, EC 2.7.7.18). Catalysed by nicotinate-nucleotide adenylyltransferase: NIASO_15480.
  L-Rhamnose <=> L-Rhamnulose (R02437, EC 5.3.1.14). Catalysed by L-rhamnose isomerase / sugar isomerase: NIASO_20550.
  2,4-Diketo-3-deoxy-L-fuconate <=> (S)-Lactate. 2,4-Diketo-3-deoxy-L-fuconate + H2O <=> (S)-Lactate + Pyruvate (R10691, EC 3.7.1.26). Catalysed by 2,4-didehydro-3-deoxy-L-rhamnonate hydrolase: NIASO_07715.
  Deoxycytidine <=> Deoxyuridine. Deoxycytidine + H2O <=> Deoxyuridine + Ammonia (R02485, EC 3.5.4.5). Catalysed by cytidine deaminase: NIASO_05515.
  Deoxyuridine <=> dUMP. ATP + Deoxyuridine <=> ADP + dUMP (R02099, EC 2.7.1.21). Catalysed by thymidine kinase: NIASO_07805.
  Deoxyuridine <=> dUMP. dUMP + H2O <=> Deoxyuridine + Orthophosphate (R02102, EC 3.1.3.5). Catalysed by 5'-nucleotidase: NIASO_09855; 5'/3'-nucleotidase: NIASO_18525.
  Deoxyuridine <=> Uracil. Deoxyuridine + Orthophosphate <=> Uracil + 2-Deoxy-D-ribose 1-phosphate (R02484, EC 2.4.2.3, 2.4.2.1). Catalysed by uridine phosphorylase: NIASO_07380; purine-nucleoside phosphorylase: NIASO_00215.
  (R)-S-Lactoylglutathione <=> Methylglyoxal. (R)-S-Lactoylglutathione <=> Glutathione + Methylglyoxal (R02530, EC 4.4.1.5). Catalysed by lactoylglutathione lyase: NIASO_08630.
  beta-D-Fructose 6-phosphate <=> alpha-D-Glucose 6-phosphate. alpha-D-Glucose 6-phosphate <=> beta-D-Fructose 6-phosphate (R02740, EC 5.3.1.9). Catalysed by glucose-6-phosphate isomerase: pgi.
  2-Deoxy-D-ribose 5-phosphate <=> D-Glyceraldehyde 3-phosphate. 2-Deoxy-D-ribose 5-phosphate <=> D-Glyceraldehyde 3-phosphate + Acetaldehyde (R01066, EC 4.1.2.4). Catalysed by deoxyribose-phosphate aldolase: NIASO_07155.
  2-Deoxy-D-ribose 5-phosphate <=> Deoxyribose. 2-Deoxy-D-ribose 5-phosphate + ADP <=> Deoxyribose + ATP (R02750, EC 2.7.1.15). Catalysed by ribokinase: NIASO_11320.
  3-Oxoacyl-[acyl-carrier protein] <=> (3R)-3-Hydroxyacyl-[acyl-carrier protein]. (3R)-3-Hydroxyacyl-[acyl-carrier protein] + NADP+ <=> 3-Oxoacyl-[acyl-carrier protein] + NADPH + H+ (R02767, EC 1.1.1.100). Catalysed by 3-oxoacyl-[acyl-carrier protein] reductase: NIASO_01320, NIASO_13270, NIASO_15495.
  (3R)-3-Hydroxyacyl-[acyl-carrier protein] <=> trans-2,3-Dehydroacyl-[acyl-carrier protein]. (3R)-3-Hydroxyacyl-[acyl-carrier protein] <=> trans-2,3-Dehydroacyl-[acyl-carrier protein] + H2O (R10208, EC 4.2.1.59). Catalysed by 3-hydroxyacyl-[acyl-carrier-protein] dehydratase: NIASO_13470; UDP-3-O-[3-hydroxymyristoyl] N-acetylglucosamine deacetylase / 3-hydroxyacyl-[acyl-carrier-protein] dehydratase: NIASO_18610.
  UDP-N-acetylmuramoyl-L-alanine <=> UDP-N-acetylmuramoyl-L-alanyl-D-glutamate. ATP + UDP-N-acetylmuramoyl-L-alanine + D-Glutamate <=> ADP + Orthophosphate + UDP-N-acetylmuramoyl-L-alanyl-D-glutamate (R02783, EC 6.3.2.9). Catalysed by UDP-N-acetylmuramoylalanine--D-glutamate ligase: NIASO_19580.
  UDP-N-acetylmuramoyl-L-alanyl-gamma-D-glutamyl-L-lysine <=> UDPMurNAc(oyl-L-Ala-D-gamma-Glu-L-Lys-D-Ala-D-Ala). ATP + UDP-N-acetylmuramoyl-L-alanyl-gamma-D-glutamyl-L-lysine + D-Alanyl-D-alanine <=> ADP + Orthophosphate + UDPMurNAc(oyl-L-Ala-D-gamma-Glu-L-Lys-D-Ala-D-Ala) (R04573, EC 6.3.2.10). Catalysed by Alr-MurF fusion protein: NIASO_16765; UDP-N-acetylmuramoyl-tripeptide--D-alanyl-D-alanine ligase: NIASO_11985.
  UDPMurNAc(oyl-L-Ala-D-gamma-Glu-L-Lys-D-Ala-D-Ala) <=> MurAc(oyl-L-Ala-D-gamma-Glu-L-Lys-D-Ala-D-Ala)-diphospho-undecaprenol. UDPMurNAc(oyl-L-Ala-D-gamma-Glu-L-Lys-D-Ala-D-Ala) + di-trans,poly-cis-Undecaprenyl phosphate <=> UMP + MurAc(oyl-L-Ala-D-gamma-Glu-L-Lys-D-Ala-D-Ala)-diphospho-undecaprenol (R05629, EC 2.7.8.13). Catalysed by phospho-N-acetylmuramoyl-pentapeptide-transferase: NIASO_19575.
  MurAc(oyl-L-Ala-D-gamma-Glu-L-Lys-D-Ala-D-Ala)-diphospho-undecaprenol <=> Undecaprenyl-diphospho-N-acetylmuramoyl-(N-acetylglucosamine)-L-alanyl-gamma-D-glutamyl-L-lysyl-D-alanyl-D-alanine. MurAc(oyl-L-Ala-D-gamma-Glu-L-Lys-D-Ala-D-Ala)-diphospho-undecaprenol + UDP-N-acetyl-alpha-D-glucosamine <=> Undecaprenyl-diphospho-N-acetylmuramoyl-(N-acetylglucosamine)-L-alanyl-gamma-D-glutamyl-L-lysyl-D-alanyl-D-alanine + UDP (R05662, EC 2.4.1.227). Catalysed by UDP-N-acetylglucosamine--N-acetylmuramyl-(pentapeptide) pyrophosphoryl-undecaprenol N-acetylglucosamine transferase: NIASO_19590.
  XTP <=> Xanthosine 5'-phosphate. XTP + H2O <=> Xanthosine 5'-phosphate + Diphosphate (R02720, EC 3.6.1.66). Catalysed by XTP/dITP diphosphohydrolase: NIASO_09475.
  Pantetheine <=> Pantetheine 4'-phosphate. ATP + Pantetheine <=> ADP + Pantetheine 4'-phosphate (R02971, EC 2.7.1.33). Catalysed by type III pantothenate kinase: NIASO_14895.
  UDP-N-acetylmuramoyl-L-alanine <=> UDP-N-acetylmuramate. ATP + UDP-N-acetylmuramate + L-Alanine <=> ADP + Orthophosphate + UDP-N-acetylmuramoyl-L-alanine (R03193, EC 6.3.2.8). Catalysed by UDP-N-acetylmuramate--alanine ligase: NIASO_12175, NIASO_19595.
  4-Trimethylammoniobutanal <=> 4-Trimethylammoniobutanoate. 4-Trimethylammoniobutanal + NAD+ + H2O <=> 4-Trimethylammoniobutanoate + NADH + H+ (R03283, EC 1.2.1.3). Catalysed by aldehyde dehydrogenase (NAD+): NIASO_18300.
  2-Carboxy-2,5-dihydro-5-oxofuran-2-acetate <=> 2-Oxo-2,3-dihydrofuran-5-acetate. 2-Carboxy-2,5-dihydro-5-oxofuran-2-acetate <=> 2-Oxo-2,3-dihydrofuran-5-acetate + CO2 (R03470, EC 4.1.1.44). Catalysed by 4-carboxymuconolactone decarboxylase: NIASO_06050, NIASO_15825.
  3'-AMP <=> Adenosine. 3'-AMP + H2O <=> Adenosine + Orthophosphate (R01562, EC 3.1.3.6). Catalysed by 5'/3'-nucleotidase: NIASO_18525.
  3'-UMP <=> Uridine. 3'-UMP + H2O <=> Uridine + Orthophosphate (R01877, EC 3.1.3.6). Catalysed by 5'/3'-nucleotidase: NIASO_18525.
  Carbamate <=> Carbamoyl phosphate. ATP + Carbamate <=> ADP + Carbamoyl phosphate (R01395, EC 6.3.5.5). Catalysed by carbamoyl-phosphate synthase large subunit: NIASO_14470; carbamoyl-phosphate synthase small subunit: NIASO_05390.
  D-Allose 6-phosphate <=> D-Allulose 6-phosphate (R09030, EC 5.3.1.6). Catalysed by ribose 5-phosphate isomerase B: NIASO_17845.
  L-Selenocysteine <=> L-Alanine + Hydrogen selenide. L-Selenocysteine + Reduced acceptor <=> Hydrogen selenide + L-Alanine + Acceptor (R03599, EC 4.4.1.16). Catalysed by cysteine desulfurase / selenocysteine lyase: NIASO_07220, NIASO_15320.
  Hydrogen selenide <=> Selenophosphoric acid. ATP + Hydrogen selenide + H2O <=> AMP + Selenophosphoric acid + Orthophosphate (R03595, EC 2.7.9.3). Catalysed by selenide, water dikinase: NIASO_04435.
  Glutaminyl-tRNA <=> L-Glutamine. ATP + L-Glutamine + tRNA(Gln) <=> AMP + Diphosphate + Glutaminyl-tRNA (R03652, EC 6.1.1.18). Catalysed by glutaminyl-tRNA synthetase: NIASO_00575.
  2-Dehydro-3-deoxy-L-fuconate <=> L-Fuconate. L-Fuconate <=> 2-Dehydro-3-deoxy-L-fuconate + H2O (R03688, EC 4.2.1.68). Catalysed by L-fuconate dehydratase: NIASO_19020.
  Glutaminyl-tRNA <=> L-Glutamyl-tRNA(Gln). Glutaminyl-tRNA + L-Glutamate + Orthophosphate + ADP <=> L-Glutamyl-tRNA(Gln) + L-Glutamine + ATP + H2O (R03905, EC 6.3.5.7). Catalysed by aspartyl-tRNA(Asn)/glutamyl-tRNA(Gln) amidotransferase subunit A: NIASO_08375; aspartyl-tRNA(Asn)/glutamyl-tRNA(Gln) amidotransferase subunit B: gatB (NIASO_14705); aspartyl-tRNA(Asn)/glutamyl-tRNA(Gln) amidotransferase subunit C: NIASO_11020.
  3'-CMP <=> Cytidine. 3'-CMP + H2O <=> Cytidine + Orthophosphate (R02370, EC 3.1.3.6). Catalysed by 5'/3'-nucleotidase: NIASO_18525.
  Globoside <=> alpha-D-Galactosyl-(1->4)-beta-D-galactosyl-(1->4)-beta-D-glucosyl-(1<->1)-ceramide. alpha-D-Galactosyl-(1->4)-beta-D-galactosyl-(1->4)-beta-D-glucosyl-(1<->1)-ceramide + N-Acetyl-D-galactosamine <=> Globoside + H2O (R04184, EC 3.2.1.52). Catalysed by hexosaminidase: NIASO_00170, NIASO_01570, NIASO_02570, NIASO_03430, NIASO_04970, NIASO_04975, NIASO_06465, NIASO_19005.
  alpha-D-Galactosyl-(1->4)-beta-D-galactosyl-(1->4)-beta-D-glucosyl-(1<->1)-ceramide <=> Lactosylceramide. alpha-D-Galactosyl-(1->4)-beta-D-galactosyl-(1->4)-beta-D-glucosyl-(1<->1)-ceramide + H2O <=> D-Galactose + Lactosylceramide (R03618, EC 3.2.1.22). Catalysed by alpha-galactosidase: NIASO_02885, NIASO_08890, NIASO_10935, NIASO_16065.
  O-1-Alk-1-enyl-2-acyl-sn-glycero-3-phosphoethanolamine <=> 1-Alkenyl-2-acylglycerol. O-1-Alk-1-enyl-2-acyl-sn-glycero-3-phosphoethanolamine + H2O <=> 1-Alkenyl-2-acylglycerol + Ethanolamine phosphate (R07381, EC 3.1.4.3). Catalysed by phospholipase C: NIASO_04795.
  N-Acetyl-D-galactosaminyl-(N-acetylneuraminyl)-D-galactosyl-D-glucosylceramide <=> GM3. N-Acetyl-D-galactosaminyl-(N-acetylneuraminyl)-D-galactosyl-D-glucosylceramide + H2O <=> GM3 + N-Acetyl-D-galactosamine (R04586, EC 3.2.1.52). Catalysed by hexosaminidase: NIASO_00170, NIASO_01570, NIASO_02570, NIASO_03430, NIASO_04970, NIASO_04975, NIASO_06465, NIASO_19005.
  GM3 <=> Lactosylceramide. Lactosylceramide + N-Acetylneuraminate <=> GM3 + H2O (R03491, EC 3.2.1.18). Catalysed by sialidase-1: NIASO_04175, NIASO_04205, NIASO_04220, NIASO_10815, NIASO_17320, NIASO_17335, NIASO_17345.
  5-Hydroxyindoleacetaldehyde <=> 5-Hydroxyindoleacetate. 5-Hydroxyindoleacetaldehyde + NAD+ + H2O <=> 5-Hydroxyindoleacetate + H+ + NADH (R04903, EC 1.2.1.3). Catalysed by aldehyde dehydrogenase (NAD+): NIASO_18300.
  Se-Methyl-L-selenocysteine <=> Methaneselenol. Se-Methyl-L-selenocysteine + H2O <=> Pyruvate + Ammonia + Methaneselenol (R09366, EC 4.4.1.1). Catalysed by cystathionine gamma-lyase: NIASO_17005.
  Selenohomocysteine <=> L-Selenomethionine. Selenohomocysteine + 5-Methyltetrahydropteroyltri-L-glutamate <=> L-Selenomethionine + Tetrahydropteroyltri-L-glutamate (R09365, EC 2.1.1.13, 2.1.1.14). Catalysed by 5-methyltetrahydrofolate--homocysteine methyltransferase: NIASO_12735, NIASO_12745; 5-methyltetrahydropteroyltriglutamate--homocysteine methyltransferase: NIASO_16175.
  L-Selenomethionine <=> Methaneselenol. L-Selenomethionine + H2O <=> Methaneselenol + Ammonia + 2-Oxobutanoate (R04770, EC 4.4.1.1, 4.4.1.11). Catalysed by cystathionine gamma-lyase: NIASO_17005; methionine-gamma-lyase: NIASO_16055.
  L-Selenomethionine <=> Selenomethionyl-tRNA(Met). ATP + L-Selenomethionine + tRNA(Met) <=> AMP + Diphosphate + Selenomethionyl-tRNA(Met) (R04773, EC 6.1.1.10). Catalysed by methionyl-tRNA synthetase: NIASO_19510.
  GA2 <=> Lactosylceramide. GA2 + H2O <=> Lactosylceramide + N-Acetyl-D-galactosamine (R03492, EC 3.2.1.52). Catalysed by hexosaminidase: NIASO_00170, NIASO_01570, NIASO_02570, NIASO_03430, NIASO_04970, NIASO_04975, NIASO_06465, NIASO_19005.
  Guanosine 3'-phosphate <=> Guanosine. Guanosine 3'-phosphate + H2O <=> Guanosine + Orthophosphate (R02148, EC 3.1.3.6). Catalysed by 5'/3'-nucleotidase: NIASO_18525.
  trans-3-Chloroacrylic acid <=> trans-3-Chloroallyl aldehyde. trans-3-Chloroallyl aldehyde + H2O <=> trans-3-Chloroacrylic acid + 2 H+ (R05237, EC 1.2.1.3). Catalysed by aldehyde dehydrogenase (NAD+): NIASO_18300.
  trans-3-Chloro-2-propene-1-ol <=> trans-1,3-Dichloropropene. trans-1,3-Dichloropropene + H2O <=> trans-3-Chloro-2-propene-1-ol + Hydrochloric acid (R05367, EC 3.8.1.5). Catalysed by haloalkane dehalogenase: NIASO_08995.
  cis-3-Chloroacrylic acid <=> cis-3-Chloroallyl aldehyde. cis-3-Chloroallyl aldehyde + H2O <=> cis-3-Chloroacrylic acid + 2 H+ (R05238, EC 1.2.1.3). Catalysed by aldehyde dehydrogenase (NAD+): NIASO_18300.
  cis-3-Chloro-2-propene-1-ol <=> cis-1,3-Dichloropropene. cis-1,3-Dichloropropene + H2O <=> cis-3-Chloro-2-propene-1-ol + Hydrochloric acid (R05368, EC 3.8.1.5). Catalysed by haloalkane dehalogenase: NIASO_08995.
  Chloroacetic acid <=> Chloroacetaldehyde. Chloroacetaldehyde + NAD+ + H2O <=> Chloroacetic acid + NADH + H+ (R05286, EC 1.2.1.3). Catalysed by aldehyde dehydrogenase (NAD+): NIASO_18300.
  2-Chloroethanol <=> 1,2-Dichloroethane. 1,2-Dichloroethane + H2O <=> 2-Chloroethanol + Hydrochloric acid (R05284, EC 3.8.1.5). Catalysed by haloalkane dehalogenase: NIASO_08995.
  cis-2-Chloro-4-carboxymethylenebut-2-en-1,4-olide <=> 2-Chloromaleylacetate. cis-2-Chloro-4-carboxymethylenebut-2-en-1,4-olide + H2O <=> 2-Chloromaleylacetate (R05511, EC 3.1.1.45). Catalysed by carboxymethylenebutenolidase: NIASO_20270.
  L-Allothreonine <=> Glycine. L-Allothreonine <=> Glycine + Acetaldehyde (R06171, EC 4.1.2.48). Catalysed by threonine aldolase: NIASO_05440.
  (6Z,9Z,12Z)-Octadecatrienoic acid <=> Linoleate. Linoleate + 2 Reduced ferredoxin + Oxygen + 2 H+ <=> (6Z,9Z,12Z)-Octadecatrienoic acid + 2 Oxidized ferredoxin + 2 H2O (R07063, EC 1.14.19.46). Catalysed by sn-1 linoleoyl-lipid 6-desaturase: NIASO_08625.
  4-Fluoromuconolactone <=> 2-Maleylacetate. 4-Fluoromuconolactone + H2O <=> 2-Maleylacetate + Hydrofluoric acid (R08121, EC 3.1.1.45). Catalysed by carboxymethylenebutenolidase: NIASO_20270.
  Linamarin <=> Acetone cyanohydrin. Linamarin + H2O <=> Acetone cyanohydrin + beta-D-Glucose (R10040, EC 3.2.1.21). Catalysed by beta-glucosidase: NIASO_01805, NIASO_06590, NIASO_15580, NIASO_15875, NIASO_16715.
  L-Allothreonine <=> L-2-Amino-3-oxobutanoic acid. L-Allothreonine + NADP+ <=> L-2-Amino-3-oxobutanoic acid + NADPH + H+ (R10851, EC 1.1.1.381). Catalysed by 3-hydroxy acid dehydrogenase / malonic semialdehyde reductase: NIASO_19320.
  (S)-2-Aminobutanoate <=> 2-Oxobutanoate. (S)-2-Aminobutanoate + 2-Oxoglutarate <=> 2-Oxobutanoate + L-Glutamate (R10991, EC 2.6.1.42). Catalysed by branched-chain amino acid aminotransferase: NIASO_09465, NIASO_17765, NIASO_19260.
  H. pylori KDO2-lipid IVA <=> Stearoyl-KDO2-lipid IVA. Octadecanoyl-[acyl-carrier protein] + H. pylori KDO2-lipid IVA <=> Stearoyl-KDO2-lipid IVA + Acyl-carrier protein (R12193, EC 2.3.1.-). Catalysed by Kdo2-lipid IVA lauroyltransferase/acyltransferase: NIASO_13405.
  Acyl-[acyl-carrier protein] <=> Acyl phosphate. Acyl-[acyl-carrier protein] + Orthophosphate <=> Acyl phosphate + Acyl-carrier protein (R12240, EC 2.3.1.274). Catalysed by phosphate acyltransferase: NIASO_07840.
  Daidzin <=> Daidzein. Daidzin + H2O <=> Daidzein + beta-D-Glucose (R13051, EC 3.2.1.21). Catalysed by beta-glucosidase: NIASO_01805, NIASO_06590, NIASO_15580, NIASO_15875, NIASO_16715.
  Acyl-[acyl-carrier protein] + Malonyl-[acyl-carrier protein] <=> 3-Oxoacyl-[acyl-carrier protein] + CO2 + Acyl-carrier protein (R02768, EC 2.3.1.179, 2.3.1.41). Catalysed by 3-oxoacyl-[acyl-carrier-protein] synthase I: NIASO_13495, NIASO_13525, NIASO_13560; 3-oxoacyl-[acyl-carrier-protein] synthase II: NIASO_13240, NIASO_16905.
  1,3,4,6-Tetrachloro-1,4-cyclohexadiene + H2O <=> 2,4,5-Trichloro-2,5-cyclohexadiene-1-ol + Hydrochloric acid (R05369, EC 3.8.1.5). Catalysed by haloalkane dehalogenase: NIASO_08995.
  2,4,5-Trichloro-2,5-cyclohexadiene-1-ol + H2O <=> 2,5-Dichloro-2,5-cyclohexadiene-1,4-diol + Hydrochloric acid (R05370, EC 3.8.1.5). Catalysed by haloalkane dehalogenase: NIASO_08995.

## Other genes on the map
  NIASO_20615: cytochrome oxidase subunit I [K00404; EC 7.1.1.9]
  NIASO_20610: cytochrome C oxidase [K00405]
  NIASO_09285: cytochrome C [K00406]
  NIASO_05970: fatty acid desaturase [K00507; EC 1.14.19.1]
  NIASO_14070: ATP synthase F0 subunit A [K02108]
  NIASO_14080: F0F1 ATP synthase subunit B [K02109]
  NIASO_14075: ATP synthase subunit C [K02110]
  NIASO_16335: F0F1 ATP synthase subunit alpha [K02111; EC 7.1.2.2, 7.2.2.1]
  NIASO_10755: F0F1 ATP synthase subunit beta [K02112; EC 7.1.2.2, 7.2.2.1]
  NIASO_14085: ATP synthase F1 subunit delta [K02113]
  NIASO_10750: ATP synthase subunit epsilon [K02114]
  NIASO_10605: F0F1 ATP synthase subunit gamma [K02115]
  NIASO_03285: cytochrome C oxidase [K02274; EC 7.1.1.9]
  NIASO_14290: cytochrome C oxidase [K02274; EC 7.1.1.9]
  NIASO_14295: cytochrome C oxidase subunit II [K02275; EC 7.1.1.9]
  NIASO_14275: cytochrome oxidase subunit III [K02276; EC 7.1.1.9]
  NIASO_14280: cytochrome oxidase subunit III [K02276; EC 7.1.1.9]
  NIASO_01565: glucosamine-6-phosphate deaminase [K02564; EC 3.5.99.6]
  NIASO_12620: glucosamine-6-phosphate deaminase [K02564; EC 3.5.99.6]
  NIASO_19565: peptidoglycan glycosyltransferase [K03587; EC 3.4.16.4]
  NIASO_16315: peptidoglycan transglycosylase [K03814; EC 2.4.99.28]
  NIASO_16745: FAD-dependent pyridine nucleotide-disulfide oxidoreductase [K03885; EC 1.6.5.9]
  NIASO_11295: peptidoglycan glycosyltransferase [K05366; EC 2.4.99.28, 3.4.16.4]
  NIASO_12255: peptidoglycan glycosyltransferase [K05515; EC 3.4.16.4]
  NIASO_11085: peptidase S13 [K07259; EC 3.4.16.4, 3.4.21.-]
  NIASO_04935: cytochrome C552 [K08738]
  NIASO_05585: cytochrome C [K08738]
  NIASO_09295: bifunctional cbb3-type cytochrome C oxidase subunit I/II [K15862; EC 7.1.1.9]
  NIASO_13935: hypothetical protein [K21162]
  NIASO_15150: RNA-binding protein [K21162]
  NIASO_18955: RNA-binding protein [K21162]
  NIASO_14170: acid phosphatase [K21302; EC 3.1.3.64]

## Modules complete in this genome
  Lysine biosynthesis, DAP aminotransferase pathway, aspartate => lysine (M00527)
  Valine/isoleucine biosynthesis, pyruvate => valine / 2-oxobutanoate => isoleucine (M00019)
  Tryptophan biosynthesis, chorismate => tryptophan (M00023)
  Histidine biosynthesis, PRPP => histidine (M00026)
  Methionine degradation (M00035)
  De novo purine biosynthesis, PRPP + glutamine => IMP (M00048)
  Adenine ribonucleotide biosynthesis, IMP => ADP,ATP (M00049)
  Guanine ribonucleotide biosynthesis, IMP => GDP,GTP (M00050)
  Pyrimidine ribonucleotide biosynthesis, UMP => UDP/UTP,CDP/CTP (M00052)
  Deoxyribonucleotide biosynthesis, ADP/GDP/CDP/UDP => dATP/dGTP/dCTP/dUTP (M00053)
  beta-Oxidation, acyl-CoA synthesis (M00086)
  CMP-KDO biosynthesis, ribulose-5P => CMP-KDO (M00063)
  Cysteine biosynthesis, homocysteine + serine => cysteine (M00338)
  Histidine degradation, histidine => N-formiminoglutamate => glutamate (M00045)
  NADH:quinone oxidoreductase, prokaryotes (M00144)
  Citrate cycle, first carbon oxidation, oxaloacetate => 2-oxoglutarate (M00010)
  Citrate cycle, second carbon oxidation, 2-oxoglutarate => oxaloacetate (M00011)
  Glycolysis, core module involving three-carbon compounds (M00002)
  Pentose phosphate pathway (Pentose phosphate cycle) (M00004)
  PRPP biosynthesis, ribose-5P => PRPP (M00005)
  Pentose phosphate pathway, oxidative phase, glucose-6P => ribulose-5P (M00006)
  Glycolysis (Embden-Meyerhof pathway), glucose => pyruvate (M00001)
  NAD biosynthesis, aspartate => quinolinate => NAD (M00115)
  Pentose phosphate pathway, non-oxidative phase, fructose-6P => ribose-5P (M00007)
  Citrate cycle (TCA cycle, Krebs cycle) (M00009)
  Threonine biosynthesis, aspartate => homoserine => threonine (M00018)
  Coenzyme A biosynthesis, pantothenate => CoA (M00120)
  Heme biosynthesis, plants and bacteria, glutamate => heme (M00121)
  Isoleucine biosynthesis, pyruvate => 2-oxobutanoate (M00535)
  Cytochrome c oxidase, prokaryotes (M00155)
  Glycine cleavage system (M00621)
  Isoleucine biosynthesis, threonine => 2-oxobutanoate => isoleucine (M00570)
  Galacturonate degradation, bacteria, galacturonate => pyruvate + glyceraldehyde-3P (M00631)
  F-type ATPase, prokaryotes and chloroplasts (M00157)
  Leucine biosynthesis, 2-oxoisovalerate => 2-oxoisocaproate (M00432)
  Fatty acid biosynthesis, initiation (M00082)
  Fatty acid biosynthesis, elongation (M00083)
  CAM (Crassulacean acid metabolism), dark (M00168)
  Pyruvate oxidation, pyruvate => acetyl-CoA (M00307)
  Phosphatidylethanolamine (PE) biosynthesis, PA => PS => PE (M00093)
  dTDP-L-Rha biosynthesis, Glc-1P => dTDP-L-Rha (M00793)
  Glycogen biosynthesis, glucose-1P => glycogen/starch (M00854)
  Lipoic acid biosynthesis, plants and bacteria, octanoyl-ACP => dihydrolipoyl-E2/H (M00881)
  Proline degradation, proline => glutamate (M00970)
  Proline metabolism (M00972)
  Menaquinone biosynthesis, futalosine pathway (M00930)
  GDP-Man biosynthesis, Fru-6P => GDP-Man (M01000)
